Path2Models BMID000000141815: Pentose and glucuronate interconversions
Organism: Methanothermococcus okinawensis (strain DSM 14208 / JCM 11175 / IH1)
3 reactions and 7 genes.
The model assigns no subsystems; reactions are grouped by the KEGG pathway of their KEGG reaction, so a group may be only a fragment of its pathway. Arrows are two-way because the pipeline did not curate directions.

- D-xylulose 5-phosphate(2-) <-> D-ribulose 5-phosphate(2-) in the intracellular. D-Ribulose-5-phosphate 3-epimerase (EC 5.1.3.1), encoded by rpe [Metok_1198] or MetaCyc_GHB9_1239_MONOMER. KEGG R01529.
- H(+) + diphosphate(3-) + UDP-D-glucose(2-) <-> H(+) + UTP (3-) + alpha-D-glucose 1-phosphate(2-) in the intracellular. UTP:alpha-D-glucose-1-phosphate uridylyltransferase (EC 2.7.7.9), encoded by galU [Metok_0057] or MetaCyc_GHB9_57_MONOMER. KEGG R00289.
- H2O + UDP-D-glucose(2-) + 2 NAD(+) <-> 3 H(+) + 2 NADH(2-) + UDP-alpha-D-glucuronate(3-) in the intracellular. UDP-glucose:NAD+ 6-oxidoreductase (EC 1.1.1.22), encoded by METOK_RS00275 [Metok_0055] or MetaCyc_GHB9_55_MONOMER or MetaCyc_GHB9_1055_MONOMER. KEGG R00286.

Genes: rpe, MetaCyc_GHB9_1239_MONOMER, galU, MetaCyc_GHB9_57_MONOMER, METOK_RS00275, MetaCyc_GHB9_55_MONOMER, MetaCyc_GHB9_1055_MONOMER